protein (tomstoten/bionetwork_project), a genome-scale metabolic model of an organism or community that the file does not name: subsystems with one or two reactions
The model file names no subsystems; reactions are grouped by the subsystem or pathway that their identifiers have in BiGG, VMH, KEGG or MetaCyc, so a group may be only a fragment of its pathway.
The model names genes by KEGG entries, such as pth:PTH_0951. These are probably homologs, not this organism's own genes.

Nitrogen metabolism
- Carbamate + ATP <-> ADP + Carbamoylphosphate in the cytosol. ATP:carbamate phosphotransferase (EC 2.7.2.2), encoded by haxi:HAALTHF_04080n.

Porphyrin and chlorophyll metabolism
- S-Adenosyl-L-methionine + Cobalt-precorrin 5B <-> S-Adenosyl-homocysteine + Cobalt-precorrin 6 + H+ in the cytosol. S-Adenosyl-L-Methionine:Cobalt-Precorrin-5B (C1)-Methyltransferase (EC 2.1.1.195), encoded by pth:PTH_0951 or fpr:FP2_02770.
- tRNA-Glu + ATP + L-Glutamate <-> L-Glutamyl-tRNA-Glu + PPi + AMP + H+ in the cytosol. Glutamate--Trna Ligase (EC 6.1.1.17, 6.1.1.24), encoded by mha:HF1_00930.

Styrene degradation
- Acrylamide + H2O -> Acrylate + NH3 in the cytosol. Acrylamidase (EC 3.5.1.4), encoded by lagg:B0E33_10030.

Phenylalanine metabolism
- 2-Phenylacetamide + H2O + H+ <-> PACT + NH3 in the cytosol. 2-phenylacetamide amidohydrolase (EC 3.5.1.4), encoded by lagg:B0E33_10030.

Tryptophan metabolism
- Indole-3-acetamide + H2O -> Indoleacetate + NH3 in the cytosol. Indole Acetamide Hydrolase (EC 3.5.1.4), encoded by lagg:B0E33_10030.

Aminobenzoate degradation
- Benzamide + H2O -> Benzoate + NH3 in the cytosol. Acylamide aminohydrolase (EC 3.5.1.4), encoded by lagg:B0E33_10030.

Carbon fixation in photosynthetic organisms
- D-Erythrose4-phosphate + Glycerone-phosphate <-> Sedoheptulose 1,7-bisphosphate in the cytosol. Sedoheptulose 1,7-Bisphosphate D-Glyceraldehyde-3-Phosphate-Lyase (EC 4.1.2.-, 4.1.2.13), encoded by mhe:MHC_00225.

Propanoate metabolism
- 2-Hydroxybutyrate + NAD <-> 2-Oxobutyrate + NADH + H+ in the cytosol. 2-Hydroxybutyrate:NAD+ oxidoreductase (EC 1.1.1.27), encoded by mhe:MHC_00305.

Sulfur metabolism
- H2O + 3-phosphoadenylylsulfate -> Phosphate + APS in the cytosol. 3'-Phospho-5'-Adenylyl Sulfate 3'-Phosphohydrolase (EC 3.1.3.7), encoded by mha:HF1_02190 or mha:HF1_15020.

Butirosin and neomycin biosynthesis
- FMNH2 + NAD <-> FMN + NADH + H+ in the cytosol. FMNH2:NAD+ oxidoreductase (EC 1.5.1.-, 1.5.1.29, 1.5.1.39), encoded by lhh:LBH_1581.

Penicillin and cephalosporin biosynthesis
- Penam + H2O <-> Penicilloic acid + H+ in the cytosol. Penicillin hydrolase (EC 3.5.2.6), encoded by mhf:MHF_1331 or mha:HF1_12520.

Amino sugar and nucleotide sugar metabolism
- N-Acetylmuramate + Protein N-pros-phosphohistidine <-> 2-acetamido-3-O-[(1R)-1-carboxylatoethyl]-2-deoxy-6-O-phosphonato-beta-D-glucopyranose + Protein histidine in the cytosol. Protein-N(pai)-phosphohistidine:sugar N(pai)-phosphotransferase (EC 2.7.1.69), encoded by mha:HF1_00080.

Pentose phosphate pathway
- ribose-5-phosphate + ATP <-> AMP + H+ + PRPP in the cytosol. 5-phosphoribose pyrophosphorylase (EC 2.7.6.1), encoded by mhe:MHC_00060.

Lysine biosynthesis
- Ala-Ala + UDP-N-acetylmuramoyl-L-alanyl-D-gamma-glutamyl-meso-2-6-diaminopimelate + ATP <-> UDP-N-acetylmuramoyl-L-alanyl-D-glutamyl-6-carboxy-L-lysyl-D-alanyl- D-alanine + ADP + Phosphate + H+ in the cytosol. UDP-N-acetylmuramoyl-L-alanyl-D-glutamyl-meso-2,6-diaminopimeloyl-D-alanyl-D-alanine synthetase (EC 6.3.2.10, 6.3.2.15), encoded by slac:SKTS_14590.

Peptidoglycan biosynthesis
- UDP-N-acetylmuramoyl-L-alanyl-D-glutamyl-L-lysine + ATP + Ala-Ala <-> UDP-N-acetylmuramoyl-L-alanyl-D-glutamyl-L-lysyl-D-alanyl-D-alanine + ADP + Phosphate + H+ in the cytosol. Udp-N-Acetylmuramoyl-L-Alanyl-D-Glutamyl-L-Lysine:Alanyl-D-Alanine Ligase (Adp-Forming) (EC 6.3.2.10), encoded by slac:SKTS_14590.

Glycerolipid metabolism
- ATP + Glycerol <-> ADP + H+ + Glycerol-3-phosphate in the cytosol. ATP:glycerol 3-phosphotransferase (EC 2.7.1.30), encoded by mhf:MHF_1570.
- 1,2-Diacyl-sn-glycerol + ATP <-> ADP + H+ + 1,2-diacyl-sn-glycerol 3-phosphate in the cytosol. ATP:1,2-diacylglycerol 3-phosphotransferase (EC 2.7.1.107), encoded by apr:Apre_0330.

Butanoate metabolism
- Butanal + NADH + H+ <-> n-Butanol + NAD in the cytosol. rxn02527 (EC 1.1.1.-), encoded by mpe:MYPE6900.
- NADPH + H+ + Butanal <-> NADP + n-Butanol in the cytosol. ENZRXN-201-RXN (EC 1.1.1.-), encoded by mpe:MYPE6900.

molybdenum cofactor biosynthesis
- Molybdate + 5'-O-{[({[(5aR,8R,9aR)-2-amino-4-oxo-6-sulfanyl-7-sulfido-3,5,5a,8,9a,10-hexahydro-4H-pyrano[3,2-g]pteridin-8-yl]methoxy}phosphinato)oxy]phosphinato}adenosine + H+ <-> Mo-molybdopterin + H2O + AMP in the cytosol. Adenylyl-Molybdopterin:Molybdate Molybdate Transferase (Amp-Forming) (EC 2.10.1.1), encoded by aai:AARI_04680.

glycerol degradation V
- Glycerone + Phosphoenolpyruvate -> Pyruvate + Glycerone-phosphate in the cytosol. Phosphoenolpyruvate:glycerone phosphotransferase (EC 2.7.1.121), encoded by amyb:BKN51_26095.

Glutathione metabolism
- R-S-Cysteinylglycine + H2O <-> R-S-Alanine + Glycine in the cytosol. Cytosol Aminopeptidase (EC 3.4.11.1, 3.4.11.2, 3.4.11.23), encoded by mha:HF1_10880.
- Cys-Gly + H2O <-> L-Cysteine + Glycine in the cytosol. L-cysteinylglycine dipeptidase (EC 3.4.11.1, 3.4.11.2, 3.4.11.23), encoded by mha:HF1_10880.

Glycine, serine and threonine metabolism
- L-Serine + Tetrahydrofolate <-> 5-10-Methylenetetrahydrofolate + H2O + Glycine in the cytosol. 5,10-Methylenetetrahydrofolate:glycine hydroxymethyltransferase (EC 2.1.2.1), encoded by mhe:MHC_00450.

Thiamine metabolism
- Thiamin + ATP <-> TPP + AMP + H+ in the cytosol. Atp:Thiamine Diphosphotransferase (EC 2.7.6.2), no gene assigned.

palmitate biosynthesis I (animals and fungi)
- CoA + Palmitoyl-ACP + H+ <-> Palmitoyl-CoA + ACP in the cytosol. rxn41020_c, no gene assigned.

Lysine degradation
- L-Lysine + H+ -> Cadaverine + CO2 in the cytosol. L-Lysine Carboxy-Lyase (Cadaverine-Forming) (EC 4.1.1.18), no gene assigned.

nitrite-dependent anaerobic methane oxidation
- 2 NO <-> O2 + N2 in the cytosol. R09996, no gene assigned.

superpathway of coenzyme A biosynthesis III (mammals)
- ADP + H+ -> ATP + PAN in the cytosol. type III pantothenate kinase (EC 2.7.1.33), no gene assigned.

L-tyrosine degradation III
- L-Alanine -> Pyruvate + L-Tyrosine in the cytosol. rxn45449_c, no gene assigned.

superpathway of phospholipid biosynthesis I (bacteria)
- Glycerol-3-phosphate + Acyl-[acyl-carrier protein] <-> ACP in the cytosol. rxn45303_c, no gene assigned.
- Glycerol-3-phosphate + strcoa <-> CoA + 1-octadecanoyl-sn-glycerol 3-phosphate in the cytosol. Rxnqt-4383.M (EC 2.3.1.15), no gene assigned.

L-phenylalanine degradation III
- L-Alanine -> Pyruvate + L-Phenylalanine in the cytosol. rxn48224_c, no gene assigned.

Vitamin B6 metabolism
- L-Glutamine + Glyceraldehyde3-phosphate + D-Ribulose5-phosphate -> Pyridoxal phosphate + 3 H2O + Phosphate + L-Glutamate + H+ in the cytosol. Pyridoxal 5-Phosphate Synthase, no gene assigned.
- ATP + Pyridoxol <-> ADP + H+ + Pyridoxine phosphate in the cytosol. Atp:Pyridoxine 5'-Phosphotransferase (EC 2.7.1.-, 2.7.1.35), no gene assigned.

pyrimidine deoxyribonucleotides de novo biosynthesis II
- H2O + CO2 -> Formate + CTP + H+ in the cytosol. rxn43505_c, no gene assigned.

superpathway of fatty acid biosynthesis initiation (E. coli)
- Malonyl-CoA + ACP <-> CoA in the cytosol. rxn46596_c (EC 2.3.1.39), no gene assigned.

lovastatin biosynthesis
- 11 NADPH + S-Adenosyl-L-methionine + Acetyl-CoA + 18 H+ + 8 Malonyl-CoA -> 6 H2O + 11 NADP + 9 CoA + 8 CO2 + S-Adenosyl-homocysteine + Dihydromonacolin L in the cytosol. Acyl-Coa:Malonyl-Coa C-Acyltransferase (Decarboxylating, Oxoacyl- And Enoyl-Reducing, Thioester-Hydrolysing) (EC 2.3.1.161), no gene assigned.

Inositol phosphate metabolism
- L-Inositol + CDP-diacylglycerol <-> 1-Phosphatidyl-myo-inositol + CMP + H+ in the cytosol. CDPdiacylglycerol:myo-inositol 3-phosphatidyltransferase (EC 2.7.8.11), no gene assigned.
- H2O + 1-Phosphatidyl-myo-inositol <-> H+ + Inositol 1-phosphate + 1,2-Diacyl-sn-glycerol in the cytosol. 1-Phosphatidyl-D-myo-inositol inositolphosphohydrolase (EC 3.1.4.3, 4.6.1.13), no gene assigned.

archaetidylserine and archaetidylethanolamine biosynthesis
- 16 Oxidized-ferredoxins + (2S)-2,3-bis{[(3R,7R,11R)-3,7,11,15-tetramethylhexadecyl]oxy}propyl phosphate <-> 2,3-Bis-O-(geranylgeranyl)glycerol 1-phosphate + 16 Reduced-ferredoxins + 16 H+ in the cytosol. rxn45744_c, no gene assigned.

pyoverdine I biosynthesis
- 2 N5-formyl-N5-hydroxy-L-ornithine + L-2,4-Diaminobutyrate + L-Glutamate + L-Lysine + L-Arginine + 2 L-Serine + L-Tyrosine + 2 L-Threonine <-> ferribactin + 12 H2O in the cytosol. RXN-11126, no gene assigned.
- 11 ATP + L-Glutamate + L-Lysine + L-Arginine + 2 L-Serine + L-Tyrosine + 2 L-Threonine + L-2,4-Diaminobutyrate + 2 N5-formyl-N5-hydroxy-L-ornithine <-> H2O + 11 PPi + 11 AMP + 22 H+ + ferribactin in the cytosol. rxn42091_c, no gene assigned.

Tropane, piperidine and pyridine alkaloid biosynthesis
- 4 Pyruvate + 3 Cadaverine <-> 17-Oxosparteine + 3 H2O + 4 L-Alanine + H+ in the cytosol. R09048, no gene assigned.
- 17-Oxosparteine <-> Lupanine in the cytosol. R09049, no gene assigned.

yersiniabactin biosynthesis
- (salicyl)adenylate + NADPH + 3 S-Adenosyl-L-methionine + 8 H+ + Malonyl-CoA + 3 L-Cysteine -> Yersiniabactin + 8 H2O + NADP + CoA + AMP + 3 S-Adenosyl-homocysteine in the cytosol. yersiniabactin synthase, no gene assigned.
- 6 NADPH + 3 S-Adenosyl-L-methionine + 3 H+ + Malonyl-CoA + 3 L-Cysteine + (salicyl)adenylate <-> 8 H2O + 6 NADP + CoA + AMP + Yersiniabactin in the cytosol. rxn44229_c, no gene assigned.

iron reduction and absorption
- 2 Fe2+ [extracellular] <-> 2 Fe2+ [cytosol]. RXN-9458.ce, no gene assigned.

Glyoxylate and dicarboxylate metabolism
- NAD + Glycine + Tetrahydrofolate <-> NADH + CO2 + NH3 + 5-10-Methylenetetrahydrofolate in the cytosol. glycine synthase (EC 1.4.4.2, 1.8.1.4, 2.1.2.10), no gene assigned.

superpathway of indole-3-acetate conjugate biosynthesis
- ATP + L-Leucine + Indoleacetate -> PPi + AMP + H+ in the cytosol. rxn46381_c, no gene assigned.

superpathway of chorismate metabolism
- L-Glutamate -> L-Glutamine + Chorismate in the cytosol. rxn47399_c (EC 2.6.1.85), no gene assigned.

Valine, leucine and isoleucine biosynthesis
- Pyruvate + L-Valine <-> L-Alanine + 3-Methyl-2-oxobutanoate in the cytosol. Valine--Pyruvate Aminotransferase (EC 2.6.1.66), no gene assigned.

Biosynthesis of 12-, 14- and 16-membered macrolides
- 9 NADPH + 21 H+ + 7 Malonyl-CoA + 2-Methylbutyryl-CoA + 5 Methylmalonyl-CoA <-> 5 H2O + 9 NADP + 13 CoA + 12 CO2 + 6,8a-Seco-6,8a-deoxy-5-oxoavermectin ''2a'' aglycone in the cytosol. R06480, no gene assigned.

Tyrosine metabolism
- H2O + NAD + L-Tyrosine <-> NADH + NH3 + H+ + p-hydroxyphenylpyruvate in the cytosol. L-Tyrosine:NAD+ oxidoreductase (deaminating) (EC 1.4.1.20), no gene assigned.

nitrogen fixation I (ferredoxin)
- 16 H2O + 16 ATP + N2 + 8 Reduced-ferredoxins <-> 16 ADP + 16 Phosphate + 2 NH3 + 6 H+ + H2 + 8 Oxidized-ferredoxins in the cytosol. NITROGENASE-RXN (EC 1.18.6.1), no gene assigned.

hydrogen production I
- NAD + 2 H2 + 2 Oxidized-ferredoxins <-> NADH + 3 H+ + 2 Reduced-ferredoxins in the cytosol. bifurcating [FeFe] hydrogenase (EC 1.12.1.4), no gene assigned.

histamine degradation
- Histamine + S-Adenosyl-L-methionine -> S-Adenosyl-homocysteine + H+ in the cytosol. rxn44609_c (EC 2.1.1.8), no gene assigned.